Path2Models BMID000000140344: Reactions with no subsystem (part 1 of 3)
Organism: Anaplasma phagocytophilum (strain HZ)
344 reactions and 172 genes.

reaction | equation | compartment | EC | gene rule | PMID
MNXR17316_i: R07462 | C15814 ⇌ C15815 | intracellular | 2.7.7.73 | APH_1174 | -
MNXR17319_i: R07465 | 2-iminoacetate + C15815 + L-tyrosine zwitterion ⇌ 4-methyl-5-(2-phosphonatooxyethyl)thiazole(2-) | intracellular | - | APH_0070 | -
MNXR17318_i: R07464 | 4-methyl-5-(2-phosphonatooxyethyl)thiazole(2-) ⇌ C15815 + 1-deoxy-D-xylulose 5-phosphate(2-) + L-tyrosine zwitterion | intracellular | - | APH_0070 | -
MNXR24802_i | 2-iminoacetate + 1-deoxy-D-xylulose 5-phosphate(2-) + a thiocarboxy-adenylated-[ThiS-Protein] ⇌ a ThiS sulfur-carrier protein + 2 H2O + (R,Z)- 2-(2-carboxy-4-methylthiazol-5(2H)-ylidene)ethyl phosphate | intracellular | 2.8.1.10 | MetaCyc_GHPM_70_MONOMER | -
MNXR24017_i | diphosphate(3-) + a carboxy-adenylated-[ThiS sulfur-carrier protein] ⇌ a ThiS sulfur-carrier protein + ATP | intracellular | 2.7.7.73 | - | -
MNXR62641_i | 2 H(+) + 2-Methyl-4-amino-5-hydroxymethylpyrimidine diphosphate + (R,Z)- 2-(2-carboxy-4-methylthiazol-5(2H)-ylidene)ethyl phosphate ⇌ diphosphate(3-) + CO(2) + thiamine(1+) monophosphate(2-) | intracellular | 2.5.1.3 | MetaCyc_GHPM_960_MONOMER | -
MNXR4132_i: pyruvate:NAD+ 2-oxidoreductase (CoA-acetylating) | CoA + pyruvate + NAD(+) ⇌ NADH(2-) + CO(2) + acetyl-CoA(4-) | intracellular | 1.2.1.-, 1.2.1.51, 1.2.4.1, 1.8.1.4, 2.3.1.12 | APH_0065 or APH_0082 or APH_0393 or APH_1070 or APH_1257 or APH_1308 or MetaCyc_GHPM_392_MONOMER | -
MNXR61851_i | CoA + acetoacetyl-CoA ⇌ 2 acetyl-CoA(4-) | intracellular | 2.3.1.9 | - | -
MNXR62018_i | H(+) + malonyl-CoA ⇌ CO(2) + acetyl-CoA(4-) | intracellular | 4.1.1.9 | MetaCyc_GHPM_468_MONOMER | -
MNXR24111_i | CoA + a [pyruvate dehydrogenase E2 protein] N6-S-acetyldihydrolipoyl-L-lysine ⇌ a [pyruvate dehydrogenase E2 protein] N6-dihydrolipoyl-L-lysine + acetyl-CoA(4-) | intracellular | 2.3.1.12 | - | -
MNXR24110_i | H(+) + NADH(2-) + a [pyruvate dehydrogenase E2 protein] N6-lipoyl-L-lysine ⇌ a [pyruvate dehydrogenase E2 protein] N6-dihydrolipoyl-L-lysine + NAD(+) | intracellular | 1.8.1.4 | MetaCyc_GHPM_65_MONOMER or MetaCyc_GHPM_392_MONOMER or MetaCyc_GHPM_1070_MONOMER | -
MNXR595_i: 2-Oxoglutarate dehydrogenase complex | CoA + 2-oxoglutarate + NAD(+) ⇌ NADH(2-) + CO(2) + succinyl-CoA(5-) | intracellular | 1.2.1.52, 1.2.4.2, 1.8.1.4, 2.3.1.61 | APH_0065 or APH_0393 or APH_0863 or APH_1070 or APH_1198 | -
MNXR48458_i: 2-oxoglutarate:[dihydrolipoyllysine-residue succinyltransferase]-lipoyllysine 2-oxidoreductase (decarboxylating, acceptor-succinylating) | 2 H(+) + 2-oxoglutarate + Enzyme N6-(lipoyl)lysine ⇌ CO(2) + [Dihydrolipoyllysine-residue succinyltransferase] S-succinyldihydrolipoyllysine | intracellular | 1.2.4.2 | APH_0065 or APH_0393 or APH_0863 or APH_1070 or APH_1198 | -
MNXR63219_i | H(+) + a 2(R)-hydroperoxy fatty acid ⇌ CO(2) + H2O + fatty aldehyde | intracellular | - | - | -
MNXR62640_i | 2 H(+) + 2-Methyl-4-amino-5-hydroxymethylpyrimidine diphosphate + 2-(2-carboxy-4-methylthiazol-5-yl)ethyl phosphate ⇌ diphosphate(3-) + CO(2) + thiamine(1+) monophosphate(2-) | intracellular | 2.5.1.3 | MetaCyc_GHPM_960_MONOMER | -
MNXR61836_i | H(+) + glycine + succinyl-CoA ⇌ CoA + CO(2) + 5-aminolevulinate | intracellular | 2.3.1.37 | MetaCyc_GHPM_1243_MONOMER | -
MNXR37414_i | H(+) + a pimelyl-[acp] + L-alanine zwitterion ⇌ 8-amino-7-oxononanoic acid zwitterion + CO(2) + holo-[acyl-carrier protein] | intracellular | 2.3.1.47 | MetaCyc_GHPM_1016_MONOMER | -
MNXR37885_i | CO(2) + a 3-oxo-palmitoyl-[acp] + holo-[acyl-carrier protein] ⇌ a myristoyl-[acp] + a malonyl-[acp] | intracellular | 2.3.1.41 | - | -
MNXR23953_i | H(+) + NADH(2-) + a trans tetradec-2-enoyl-[acp] ⇌ a myristoyl-[acp] + NAD(+) | intracellular | 1.3.1.9 | - | -
MNXR63797_i | H(+) + a myristoyl-[acp] + malonyl-CoA ⇌ CoA + CO(2) + a 3-oxo-palmitoyl-[acp] | intracellular | 2.3.1.41 | MetaCyc_GHPM_316_MONOMER or MetaCyc_GHPM_930_MONOMER | -
MNXR23882_i | H(+) + NADPH + a 3-oxo-palmitoyl-[acp] ⇌ an (R)-3-hydroxypalmitoyl-[acp] + NADP(+) | intracellular | 1.1.1.100 | - | -
MNXR20008_i | H2O + a trans hexadecenoyl-[acp] ⇌ an (R)-3-hydroxypalmitoyl-[acp] | intracellular | 4.2.1.59 | - | -
MNXR35716_i: NADPH2:quinone oxidoreductase | a quinone + NADPH ⇌ NADP(+) + semiquinone | intracellular | 1.6.5.5 | MetaCyc_GHPM_256_MONOMER | -
MNXR5632_i | H(+) + oxalatosuccinate(3-) + NADPH ⇌ D-threo-isocitrate(3-) + NADP(+) | intracellular | 1.1.1.-, 1.1.1.42 | - | -
MNXR444_i | H2O + cis-aconitate(3-) ⇌ D-threo-isocitrate(3-) | intracellular | 4.2.1.3 | MetaCyc_GHPM_1117_MONOMER | -
RXN-14047 | citrate ⇌ D-threo-isocitrate(3-) | intracellular | - | MetaCyc_GHPM_1117_MONOMER | -
MNXR3074_i | D-threo-isocitrate(3-) ⇌ succinate(2-) + glyoxylate | intracellular | 4.1.3.1 | - | -
MNXR62931_i | H(+) + 2-iminoacetate + H2O ⇌ NH4(+) + glyoxylate | intracellular | 1.4.3.19 | - | -
MNXR24226_i | H(+) + NH4(+) ⇌ NH4(+) | intracellular | - | - | -
MNXR37222_i | 4 H(+) + H2O + 4 porphobilinogen(1-) ⇌ 4 H(+) + 4 NH4(+) + hydroxymethylbilane | intracellular | 2.5.1.61 | MetaCyc_GHPM_746_MONOMER | -
MNXR32575_i | H2O + uroporphyrinogen III(8-) ⇌ hydroxymethylbilane | intracellular | 4.2.1.75 | - | -
MNXR61178_i: ammonia monooxygenase | H2O + hydroxylamine + an oxidized electron acceptor ⇌ NH4(+) + AH2 + dioxygen | intracellular | 1.14.99.39 | - | -
MNXR56677_i: succinate:acceptor oxidoreductase | AH2 + fumarate(2-) ⇌ succinate(2-) + an oxidized electron acceptor | intracellular | 1.3.99.1 | APH_0158 or APH_0159 or APH_0161 or APH_0162 or APH_0998 or APH_0999 or MetaCyc_GHPM_159_MONOMER or MetaCyc_GHPM_162_MONOMER or MetaCyc_GHPM_998_MONOMER or MetaCyc_GHPM_999_MONOMER | -
MNXR62055_i | H2O + 3-demethylubiquinol-8 + an oxidized electron acceptor ⇌ 5-methoxy-2-methyl-3-octaprenylhydroquinone + AH2 + dioxygen | intracellular | 1.14.-.- | MetaCyc_GHPM_9_MONOMER | -
MNXR36762_i | H(+) + 5-methoxy-2-methyl-3-octaprenylhydroquinone + S-adenosyl-L-homocysteine ⇌ S-adenosyl-L-methionine + 6-methoxy-2-octaprenylhydroquinone | intracellular | 2.1.1.201 | MetaCyc_GHPM_1075_MONOMER | -
MNXR36761_i | H2O + NADP(+) + 6-methoxy-2-octaprenylhydroquinone ⇌ H(+) + 2-methoxy-6-(all-trans-octaprenyl)phenol + dioxygen + NADPH | intracellular | 1.14.13.- | MetaCyc_GHPM_9_MONOMER | -
MNXR22215_i | 2 Fe(2+) + 2 dioxygen ⇌ 2 Fe(3+) + 2 superoxide | intracellular | - | - | -
MNXR62621_i | H(+) + Fe(2+) + hydrogen peroxide ⇌ Fe(3+) + H2O + hydroxyl | intracellular | - | - | -
MNXR62372_i | H(+) + 8-oxo-dGTP ⇌ dGTP(3-) + hydroxyl | intracellular | - | - | -
MNXR62371_i | H(+) + 8-oxo-GTP ⇌ GTP + hydroxyl | intracellular | - | - | -
MNXR24366_i | H2O + dGTP(3-) + an oxidized flavodoxin ⇌ a reduced flavodoxin + GTP | intracellular | - | - | -
RXN-13834 | acyl-[acyl-carrier protein] + 2 a reduced flavodoxin + 3 dioxygen ⇌ a pimelyl-[acp] + an n-alkanal + 2 an oxidized flavodoxin + 3 H2O + H(+) | intracellular | - | - | -
RXN-13837 | 7-oxoheptanoyl-[acyl-carrier-protein]: + an oxidized flavodoxin + H2O ⇌ a pimelyl-[acp] + a reduced flavodoxin + H(+) | intracellular | - | - | -
MNXR21513_i | H(+) + a pimelyl-[acp] + methanol ⇌ a pimelyl-[acp] methyl ester + H2O | intracellular | 3.1.1.85 | - | -
MNXR21512_i | H(+) + an enoylpimelyl-[acp] methyl ester + NADPH ⇌ a pimelyl-[acp] methyl ester + NADP(+) | intracellular | 1.3.1.10 | - | -
RXN-14050 | 1-pyrroline-3-hydroxy-5-carboxylate + NADP(+) + 2 H2O ⇌ NADPH + H(+) + 4-hydroxy-L-glutamate: C5H8NO5 | intracellular | - | MetaCyc_GHPM_669_MONOMER | -
MNXR62989_i | H(+) + NADPH + 3-oxo-docosapentaenoyl-CoA ⇌ NADP(+) + 3-hydroxy-docosapentaenoyl-CoA | intracellular | 1.1.1.100 | MetaCyc_GHPM_668_MONOMER | -
MNXR2261_i: reduced-riboflavin:NADP+ oxidoreductase | 2 H(+) + riboflavin + NADPH ⇌ H(+) + reduced riboflavin + NADP(+) | intracellular | 1.5.1.30, 1.5.1.41 | MetaCyc_GHPM_310_MONOMER | -
MNXR3069_i | D-threo-isocitrate(3-) + NADP(+) ⇌ CO(2) + 2-oxoglutarate + NADPH | intracellular | 1.1.1.42 | MetaCyc_GHPM_1166_MONOMER | -
MNXR62712_i | H(+) + 2-oxoglutarate + an aminated amine donor ⇌ L-glutamate + a deaminated amine donor | intracellular | 2.6.1.- | - | -
MNXR37935_i | a 5,10-methylene-tetrahydrofolate + ATP + L-glutamate ⇌ a 5,10-methylene-tetrahydrofolate + ADP + phosphate | intracellular | 6.3.2.17 | MetaCyc_GHPM_747_MONOMER | -
MNXR37110_i | ATP + an N10-formyl-tetrahydrofolate + L-glutamate ⇌ ADP + an N10-formyl-tetrahydrofolate + phosphate | intracellular | 6.3.2.17 | MetaCyc_GHPM_747_MONOMER | -
MNXR37108_i | a tetrahydrofolate-glutamate + ATP + L-glutamate ⇌ a tetrahydrofolate-glutamate + ADP + phosphate | intracellular | 6.3.2.17 | MetaCyc_GHPM_747_MONOMER | -
MNXR3068_i | D-threo-isocitrate(3-) + NAD(+) ⇌ NADH(2-) + CO(2) + 2-oxoglutarate | intracellular | 1.1.1.286, 1.1.1.41 | MetaCyc_GHPM_1166_MONOMER | -
MNXR61480_i | CO(2) + 2 reduced ferredoxin + succinyl-CoA ⇌ CoA + 2 oxidized ferredoxin + 2-oxoglutarate | intracellular | 1.2.7.3 | - | -
MNXR19607_i | 2 H(+) + a [2-oxoglutarate dehydrogenase E2 protein] N6-lipoyl-L-lysine + 2-oxoglutarate ⇌ a [2-oxoglutarate dehydrogenase E2 protein] N6-S-succinyldihydrolipoyl-L-lysine + CO(2) | intracellular | 1.2.4.2 | MetaCyc_GHPM_863_MONOMER | -
MNXR63852_i | H(+) + a [2-oxoglutarate dehydrogenase E2 protein] N6-dihydrolipoyl-L-lysine + succinyl-CoA ⇌ CoA + a [2-oxoglutarate dehydrogenase E2 protein] N6-S-succinyldihydrolipoyl-L-lysine | intracellular | 2.3.1.61 | MetaCyc_GHPM_1198_MONOMER | -
MNXR55423_i: R09094 | H(+) + formate ⇌ CO(2) + H2 | intracellular | - | - | -
MNXR64061_i | H(+) + 2-carboxyl-cerotoyl-CoA ⇌ hexacosanoyl-CoA + CO(2) | intracellular | 6.4.1.3 | MetaCyc_GHPM_363_MONOMER or MetaCyc_GHPM_414_MONOMER | -
MNXR24112_i | H(+) + pyruvate + a [pyruvate dehydrogenase E2 protein] N6-lipoyl-L-lysine ⇌ CO(2) + a [pyruvate dehydrogenase E2 protein] N6-S-acetyldihydrolipoyl-L-lysine | intracellular | 1.2.4.1 | MetaCyc_GHPM_82_MONOMER or MetaCyc_GHPM_1308_MONOMER | -
MNXR62612_i | Thiamine diphosphate + a [pyruvate dehydrogenase E2 protein] N6-S-acetyldihydrolipoyl-L-lysine ⇌ a [pyruvate dehydrogenase E2 protein] N6-lipoyl-L-lysine + 2-Hydroxyethyl-ThPP | intracellular | - | MetaCyc_GHPM_82_MONOMER or MetaCyc_GHPM_1308_MONOMER | -
MNXR64034_i | a cis-delta11-C30:1-[acp] + a malonyl-[acp] ⇌ a cis-delta13-3-oxo-C32:1-[acp] + CO(2) + holo-[acyl-carrier protein] | intracellular | 2.3.1.41 | MetaCyc_GHPM_316_MONOMER or MetaCyc_GHPM_930_MONOMER | -
MNXR64039_i | H(+) + a cis-delta13-3-oxo-C32:1-[acp] + NADPH ⇌ a cis-delta13-3-hydroxyC32:1-[acp] + NADP(+) | intracellular | 1.1.1.100 | - | -
MNXR20965_i | H(+) + a 3-oxo-cis-Δ7-tetradecenoyl-[acp] + NADPH ⇌ a 3R-hydroxy cis Δ7-tetradecenoyl-[acp] + NADP(+) | intracellular | 1.1.1.100 | MetaCyc_GHPM_668_MONOMER | -
MNXR20966_i | a 3R-hydroxy cis Δ7-tetradecenoyl-[acp] ⇌ a trans-Δ3-cis-Δ7-tetradecenoyl-[acp] + H2O | intracellular | 4.2.1.59 | - | -
MNXR20967_i | H(+) + a trans-Δ3-cis-Δ7-tetradecenoyl-[acp] + NADPH ⇌ a cis-Δ7-tetradecenoyl-[acp] + NADP(+) | intracellular | 1.3.1.10 | - | -
MNXR37316_i | a 3-oxo-cis-Δ9-hexadecenoyl-[acp] + CO(2) + holo-[acyl-carrier protein] ⇌ a cis-Δ7-tetradecenoyl-[acp] + a malonyl-[acp] | intracellular | 2.3.1.41 | MetaCyc_GHPM_316_MONOMER or MetaCyc_GHPM_930_MONOMER | -
MNXR37790_i | a 3-oxo-petroslinoyl-[acp] + CO(2) + holo-[acyl-carrier protein] ⇌ a Δ4-hexadecenoyl-[acp] + a malonyl-[acp] | intracellular | - | - | -
MNXR64047_i | a cis-delta13-C32:1-[acp] + a malonyl-[acp] ⇌ a cis-delta15-3-oxo-C34:1-[acp] + CO(2) + holo-[acyl-carrier protein] | intracellular | 2.3.1.41 | MetaCyc_GHPM_316_MONOMER or MetaCyc_GHPM_930_MONOMER | -
MNXR64051_i | H(+) + a cis-delta15-3-oxo-C34:1-[acp] + NADPH ⇌ a cis-delta15-3-hydroxyC34:1-[acp] + NADP(+) | intracellular | 1.1.1.100 | - | -
MNXR23892_i | H(+) + a 3-oxo-cis-vaccenoyl-[acp] + NADPH ⇌ a (R)-3-hydroxy-cis-vaccenoyl-[acp] + NADP(+) | intracellular | 1.1.1.100 | - | -
MNXR23893_i | a (R)-3-hydroxy-cis-vaccenoyl-[acp] ⇌ a cis-vaccen-2-enoyl-[acp] + H2O | intracellular | 4.2.1.59 | - | -
MNXR23894_i | H(+) + a cis-vaccen-2-enoyl-[acp] + NADPH ⇌ a cis-vaccenoyl-[acp] + NADP(+) | intracellular | - | - | -
MNXR37890_i | H(+) + cis-vaccenate + holo-[acyl-carrier protein] ⇌ a cis-vaccenoyl-[acp] + H2O | intracellular | 3.1.2.14 | - | -
MNXR64031_i | H(+) + a cis,cis-delta13,25-3-oxo-C44:2-[acp] + NADPH ⇌ a cis,cis-delta13,25-3-hydroxyC44:2-[acp] + NADP(+) | intracellular | 1.1.1.100 | MetaCyc_GHPM_668_MONOMER | -
MNXR64012_i | H(+) + a cis-delta19-3-oxo-C38:1-[acp] + NADPH ⇌ a cis-delta19-3-hydroxyC38:1-[acp] + NADP(+) | intracellular | 1.1.1.100 | - | -
MNXR64043_i | H(+) + a cis-delta21-3-oxo-C40:1-[acp] + NADPH ⇌ a cis-delta21-3-hydroxyC40:1-[acp] + NADP(+) | intracellular | 1.1.1.100 | - | -
MNXR64021_i | H(+) + a cis-delta11-3-oxo-C30:1-[acp] + NADPH ⇌ a cis-delta11-3-hydroxyC30:1-[acp] + NADP(+) | intracellular | 1.1.1.100 | - | -
MNXR64035_i | H(+) + a cis-delta9-3-oxo-C28:1-[acp] + NADPH ⇌ a cis-delta9-3-hydroxyC28:1-[acp] + NADP(+) | intracellular | 1.1.1.100 | - | -
MNXR64079_i | H(+) + a cis,cis-delta17,29-3-oxo-C48:2-[acp] + NADPH ⇌ a cis,cis-delta17,29-3-hydroxyC48:2-[acp] + NADP(+) | intracellular | 1.1.1.100 | MetaCyc_GHPM_668_MONOMER | -
MNXR21506_i | H(+) + a 3-oxo-glutaryl-[acp] methyl ester + NADPH ⇌ a 3R-hydroxyglutaryl-[acp] methyl ester + NADP(+) | intracellular | 1.1.1.100 | - | -
MNXR21507_i | a 3R-hydroxyglutaryl-[acp] methyl ester ⇌ an enoylglutaryl-[acp] methyl ester + H2O | intracellular | 4.2.1.59 | - | -
MNXR21508_i | H(+) + an enoylglutaryl-[acp] methyl ester + NADPH ⇌ a glutaryl-[acp] methyl ester + NADP(+) | intracellular | 1.3.1.10 | - | -
MNXR37413_i | a 3-oxo-pimelyl-[acp] methyl ester + CO(2) + holo-[acyl-carrier protein] ⇌ a glutaryl-[acp] methyl ester + a malonyl-[acp] | intracellular | 2.3.1.41 | MetaCyc_GHPM_316_MONOMER or MetaCyc_GHPM_930_MONOMER | -
MNXR64038_i | a cis-docos-3-enoyl-[acp] + a malonyl-[acp] ⇌ a cis-delta5-3-oxo-C24:1-[acp] + CO(2) + holo-[acyl-carrier protein] | intracellular | 2.3.1.41 | MetaCyc_GHPM_316_MONOMER or MetaCyc_GHPM_930_MONOMER | -
MNXR64080_i | H(+) + a cis-delta5-3-oxo-C24:1-[acp] + NADPH ⇌ a cis-delta5-3-hydroxyC24:1-[acp] + NADP(+) | intracellular | 1.1.1.100 | MetaCyc_GHPM_668_MONOMER | -
MNXR23888_i | H(+) + a 3-oxo-petroslinoyl-[acp] + NADPH ⇌ a (R)-3-hydroxypetroselinoyl-[acp] + NADP(+) | intracellular | 1.1.1.100 | - | -
MNXR64059_i | H(+) + a cis,cis-delta19,37-3-oxo-C56:2-[acp] + NADPH ⇌ a cis,cis-delta19,37-3-hydroxy-C56:2-[acp] + NADP(+) | intracellular | 1.1.1.100 | MetaCyc_GHPM_668_MONOMER | -
MNXR64065_i | H(+) + a cis,cis-delta15,27-3-oxo-C46:2-[acp] + NADPH ⇌ a cis,cis-delta15,27-3-hydroxyC46:2-[acp] + NADP(+) | intracellular | 1.1.1.100 | MetaCyc_GHPM_668_MONOMER | -
MNXR20971_i | H(+) + a trans-Δ3-cis-Δ9-hexadecenoyl-[acp] + NADPH ⇌ NADP(+) + a palmitoleoyl-[acp] | intracellular | 1.3.1.10 | - | -
MNXR36778_i | a 3-oxo-cis-vaccenoyl-[acp] + CO(2) + holo-[acyl-carrier protein] ⇌ a palmitoleoyl-[acp] + a malonyl-[acp] | intracellular | 2.3.1.179 | - | -
MNXR37888_i | H2O + a palmitoleoyl-[acp] ⇌ H(+) + holo-[acyl-carrier protein] + palmitoleate | intracellular | 3.1.2.14 | - | -
MNXR61508_i | CO(2) + a 3-oxoacyl-[acp] + holo-[acyl-carrier protein] ⇌ a malonyl-[acp] + acyl-[acyl-carrier protein] | intracellular | 2.3.1.41 | MetaCyc_GHPM_316_MONOMER or MetaCyc_GHPM_930_MONOMER | -
MNXR37884_i | CO(2) + a 3-oxo-myristoyl-[acp] + holo-[acyl-carrier protein] ⇌ a dodecanoyl-[acp] + a malonyl-[acp] | intracellular | 2.3.1.41 | MetaCyc_GHPM_316_MONOMER or MetaCyc_GHPM_930_MONOMER | -
MNXR62388_i | a 3-oxo-glutaryl-[acp] methyl ester + CoA + CO(2) ⇌ a malonyl-[acp] + malonyl-CoA methyl ester | intracellular | 2.3.1.180 | - | -
MNXR37881_i | CO(2) + a 3-oxo-octanoyl-[acp] + holo-[acyl-carrier protein] ⇌ a malonyl-[acp] + a hexanoyl-[acp] | intracellular | 2.3.1.41 | MetaCyc_GHPM_316_MONOMER or MetaCyc_GHPM_930_MONOMER | -
MNXR62017_i | H(+) + holo-[acyl-carrier protein] + malonyl-CoA ⇌ CoA + a malonyl-[acp] | intracellular | 2.3.1.39 | MetaCyc_GHPM_92_MONOMER | -
MNXR24531_i | CoA + CO(2) + a 3-oxo-behenoyl-[acp] ⇌ icosanoyl-CoA(4-) + a malonyl-[acp] | intracellular | 2.3.1.41 | MetaCyc_GHPM_316_MONOMER or MetaCyc_GHPM_930_MONOMER | -
MNXR37882_i | CO(2) + a 3-oxo-decanoyl-[acp] + holo-[acyl-carrier protein] ⇌ an octanoyl-[acp] + a malonyl-[acp] | intracellular | 2.3.1.41 | MetaCyc_GHPM_316_MONOMER or MetaCyc_GHPM_930_MONOMER | -
MNXR23950_i | H(+) + NADH(2-) + a trans oct-2-enoyl-[acp] ⇌ an octanoyl-[acp] + NAD(+) | intracellular | 1.3.1.9 | MetaCyc_GHPM_472_MONOMER or MetaCyc_GHPM_1048_MONOMER | -
MNXR62757_i | holo-[acyl-carrier protein] + a [glycine-cleavage complex H protein] N6-octanoyl-L-lysine ⇌ an octanoyl-[acp] + glycine cleavage system lipoyl carrier | intracellular | 2.3.1.181 | MetaCyc_GHPM_242_MONOMER | -
MNXR63989_i | an octanoyl-[acp] + lipoylprotein ⇌ a [lipoyl-carrier protein] N6-octanoyl-L-lysine + holo-[acyl-carrier protein] | intracellular | 2.3.1.181 | MetaCyc_GHPM_242_MONOMER | -
MNXR62756_i | a [glycine-cleavage complex H protein] N6-octanoyl-L-lysine + lipoylprotein ⇌ a [lipoyl-carrier protein] N6-octanoyl-L-lysine + glycine cleavage system lipoyl carrier | intracellular | 2.3.1.- | - | -
MNXR63877_i | ATP + octanoate + lipoylprotein ⇌ diphosphate(3-) + AMP + a [lipoyl-carrier protein] N6-octanoyl-L-lysine | intracellular | - | - | -
MNXR63990_i | 2 5'-deoxyadenosine + 2 L-methionine zwitterion + a [lipoyl-carrier protein] N6-lipoyl-L-lysine ⇌ 2 S-adenosyl-L-methionine + a [lipoyl-carrier protein] N6-octanoyl-L-lysine + 2 hydrogen sulfide | intracellular | 2.8.1.8 | MetaCyc_GHPM_366_MONOMER | -
MNXR24120_i | 2 H(+) + an epoxyqueuosine34 in tRNA + adenine + L-methionine zwitterion ⇌ a 7-aminomethyl-7-deazaguanosine34 in tRNA + S-adenosyl-L-methionine | intracellular | 2.4.99.17 | - | -
MNXR63854_i | 7-ammoniomethyl-7-deazaguanine + a guanine34 in tRNA ⇌ a 7-aminomethyl-7-deazaguanosine34 in tRNA + guanine | intracellular | 2.4.2.29 | MetaCyc_GHPM_313_MONOMER | -
MNXR62085_i | H(+) + queuine + a guanine34 in tRNA ⇌ guanine + queuosine at position 34 of a tRNA | intracellular | 2.4.2.29 | MetaCyc_GHPM_313_MONOMER | -
MNXR49556_i | an epoxyqueuosine34 in tRNA ⇌ queuosine at position 34 of a tRNA | intracellular | - | - | -
MNXR23718_i | H(+) + ubiquinol-7 + S-adenosyl-L-homocysteine ⇌ S-adenosyl-L-methionine + 3-demethylubiquinol-7 | intracellular | 2.1.1.64 | - | -
MNXR35271_i | H(+) + S-adenosyl-L-homocysteine + ubiquinol-9 ⇌ S-adenosyl-L-methionine + 3-demethylubiquinol-9 | intracellular | 2.1.1.64 | - | -
MNXR59168_i: S-adenosyl-L-methionine:tRNA 5-methylaminomethyl-2-thiouridine methyltransferase | H(+) + S-adenosyl-L-homocysteine + tRNA containing 5-methylaminomethyl-2-thiouridylate ⇌ S-adenosyl-L-methionine + a tRNA containing 5-aminomethyl-2-thiouridine | intracellular | 2.1.1.61 | MetaCyc_GHPM_910_MONOMER | -
MNXR49040_i | H(+) + biotin + 2 5'-deoxyadenosine + 2 L-methionine zwitterion + an unsulfurated sulfur acceptor ⇌ dethiobiotin(1-) + 2 S-adenosyl-L-methionine + S-sulfanyl-[acceptor] | intracellular | 2.8.1.6 | MetaCyc_GHPM_217_MONOMER | -
MNXR49618_i | an L-cysteine desulfurase + S-sulfanyl-[acceptor] ⇌ an [L-cysteine desulfurase]-S-sulfanyl-L-cysteine + a sulfur acceptor | intracellular | - | MetaCyc_GHPM_673_MONOMER or MetaCyc_GHPM_674_MONOMER | -
MNXR24160_i | L-cysteine zwitterion + an L-cysteine desulfurase ⇌ L-alanine zwitterion + an [L-cysteine desulfurase]-S-sulfanyl-L-cysteine | intracellular | 2.8.1.7 | MetaCyc_GHPM_673_MONOMER or MetaCyc_GHPM_674_MONOMER | -
MNXR22265_i | AMP + an L-cysteine desulfurase + a thiocarboxy-adenylated-[ThiS-Protein] ⇌ an [L-cysteine desulfurase]-S-sulfanyl-L-cysteine + a carboxy-adenylated-[ThiS sulfur-carrier protein] | intracellular | - | - | -
MNXR24016_i | a ThiI sulfur-carrier protein + AMP + a thiocarboxy-adenylated-[ThiS-Protein] ⇌ a [ThiI sulfur-carrier protein]-S-sulfanylcysteine + a carboxy-adenylated-[ThiS sulfur-carrier protein] | intracellular | - | - | -
MNXR49832_i | L-cysteine zwitterion + a [ThiI sulfur-carrier protein]-L-cysteine ⇌ a [ThiI sulfur-carrier protein]-S-sulfanylcysteine + L-alanine zwitterion | intracellular | 2.8.1.7 | MetaCyc_GHPM_673_MONOMER or MetaCyc_GHPM_674_MONOMER | -
MNXR62633_i | H(+) + L-cysteine zwitterion + a sulfur acceptor ⇌ L-alanine zwitterion + S-sulfanyl-[acceptor] | intracellular | 2.8.1.7 | MetaCyc_GHPM_673_MONOMER or MetaCyc_GHPM_674_MONOMER | -
MNXR49860_i | H(+) + S-adenosyl-L-homocysteine + 5'-deoxyadenosine + L-methionine zwitterion + an unsulfurated sulfur acceptor + 2-methylthio-N-6-isopentyl adenosine-37 tRNA ⇌ 2 S-adenosyl-L-methionine + N-6-isopentyl adenosine-37 tRNA + S-sulfanyl-[acceptor] | intracellular | 2.8.1.- | MetaCyc_GHPM_880_MONOMER | -